Histidine metabolism in Bacillus amyloliquefaciens
Subsystem of Bacillus_amyloliquefaciens_strain_ONU_553_SEED_model (emmamglass/reconstructor), a genome-scale metabolic model of Bacillus amyloliquefaciens. It holds 18 reactions and 22 genes.
The model file names no subsystems; reactions are grouped by the subsystem or pathway that their identifiers have in BiGG, VMH, KEGG or MetaCyc, so a group may be only a fragment of its pathway.

1. 5-Amino-2-oxopentanoate:2-oxoglutarate aminotransferase (rxn02320_c0), EC 2.6.1.9
   2-Oxoglutarate + L-histidinol-phosphate ⇌ L-Glutamate + imidazole acetol-phosphate  (cytosol_0)
   Genes: fig|1390.556.peg.2167 and fig|1390.556.peg.2167

2. N-Formyl-L-glutamate amidohydrolase (rxn00375_c0), EC 3.5.1.68
   H2O + N-Formyl-L-glutamate ⇌ L-Glutamate + Formate  (cytosol_0)
   Genes: fig|1390.556.peg.2524

3. N-Formimino-L-glutamate formiminohydrolase (rxn01639_c0), EC 3.5.3.8
   L-Glutamate + Formamide → H2O + N-Formimino-L-glutamate  (cytosol_0)
   Genes: fig|1390.556.peg.3788 or fig|1390.556.peg.722

4. 5-Formiminotetrahydrofolate:L-glutamate N-formiminotransferase (rxn01641_c0), EC 2.1.2.5
   L-Glutamate + 5-Formiminotetrahydrofolate ⇌ Tetrahydrofolate + N-Formimino-L-glutamate  (cytosol_0)
   Genes: fig|1390.556.peg.1640

5. N-Formyl-L-aspartate amidohydrolase (rxn00376_c0), EC 3.5.1.15, 3.5.1.8
   H2O + N-Formyl-L-aspartate ⇌ L-Aspartate + Formate  (cytosol_0)
   Genes: fig|1390.556.peg.2994

6. 1 5 phospho D ribosyl ATP diphosphate phospho alpha D ribosyl transferase (rxn00789_c0), EC 2.4.2.17
   ATP + PRPP → PPi + H+ + Phosphoribosyl-ATP  (cytosol_0)
   Genes: unknown gene and fig|1390.556.peg.3333

7. Phosphoribosyl-ATP pyrophosphohydrolase (rxn02834_c0), EC 3.6.1.31
   H2O + Phosphoribosyl-ATP → PPi + 2 H+ + Phosphoribosyl-AMP  (cytosol_0)
   Genes: fig|1390.556.peg.3326 and fig|1390.556.peg.3326

8. 1-(5-phospho-D-ribosyl)-AMP 1,6-hydrolase (rxn02835_c0), EC 3.5.4.19
   H2O + Phosphoribosyl-AMP ⇌ phosphoribosylformiminoaicar-phosphate  (cytosol_0)
   Genes: fig|1390.556.peg.3326 and fig|1390.556.peg.3326

9. N 5 Phospho D ribosylformimino 5 amino 1 5 phospho D ribosyl 4 imidazolecarboxamide ketol isomerase (rxn03175_c0), EC 5.3.1.16
   H+ + phosphoribosylformiminoaicar-phosphate ⇌ phosphoribulosylformimino-AICAR-phosphate  (cytosol_0)
   Genes: fig|1390.556.peg.3328

10. Imidazole-glycerol-3-phosphate synthase (rxn03135_c0), EC 2.4.2.-, 4.1.3.-, 4.3.2.10
   L-Glutamine + phosphoribulosylformimino-AICAR-phosphate → L-Glutamate + 2 H+ + D-erythro-imidazol-glycerol-phosphate + AICAR  (cytosol_0)
   Genes: fig|1390.556.peg.3327 and unknown gene

11. D-erythro-1-(Imidazol-4-yl)glycerol 3-phosphate hydro-lyase (rxn02473_c0), EC 4.2.1.19
   D-erythro-imidazol-glycerol-phosphate → H2O + imidazole acetol-phosphate  (cytosol_0)
   Genes: fig|1390.556.peg.3330 or fig|1390.556.peg.2548

12. L-Histidinol-phosphate phosphohydrolase (rxn02160_c0), EC 3.1.3.15
   H2O + L-histidinol-phosphate → Phosphate + L-Histidinol  (cytosol_0)
   Genes: fig|1390.556.peg.2784

13. L-Histidinol:NAD+ oxidoreductase (rxn02159_c0), EC 1.1.1.23
   NAD + L-Histidinol ⇌ NADH + H+ + L-Histidinal  (cytosol_0)
   Genes: fig|1390.556.peg.3331 or fig|1390.556.peg.3331

14. L-Histidinal:NAD+ oxidoreductase (rxn00863_c0), EC 1.1.1.23
   H2O + NAD + L-Histidinal → NADH + 2 H+ + L-Histidine  (cytosol_0)
   Genes: fig|1390.556.peg.3331 or fig|1390.556.peg.3331

15. L histidine ammonia lyase urocanate forming (rxn00867_c0), EC 4.3.1.3
   L-Histidine → NH3 + Urocanate  (cytosol_0)
   Genes: fig|1390.556.peg.3785

16. 4,5-Dihydro-4-oxo-5-imidazolepropanoate hydro-lyase (rxn02085_c0), EC 4.2.1.49
   H+ + 4-Imidazolone-5-propanoate ⇌ H2O + Urocanate  (cytosol_0)
   Genes: fig|1390.556.peg.3786

17. 4-imidazolone-5-propanoate amidohydrolase (rxn01642_c0), EC 3.5.2.7
   H2O + H+ + 4-Imidazolone-5-propanoate → N-Formimino-L-glutamate  (cytosol_0)
   Genes: fig|1390.556.peg.3787 or fig|1390.556.peg.3860

18. Imidazole acetaldehyde:NAD+ oxidoreductase (rxn02853_c0), EC 1.2.1.3
   H2O + NAD + Imidazole acetaldehyde → NADH + 2 H+ + 4-Imidazoleacetate  (cytosol_0)
   Genes: fig|1390.556.peg.2789 or fig|1390.556.peg.787 or fig|1390.556.peg.2005 or fig|1390.556.peg.3827

Genes: fig|1390.556.peg.2167, fig|1390.556.peg.3785, fig|1390.556.peg.3333, fig|1390.556.peg.2784, fig|1390.556.peg.3331, fig|1390.556.peg.2524, fig|1390.556.peg.3326, fig|1390.556.peg.3328, fig|1390.556.peg.3787, fig|1390.556.peg.3860, fig|1390.556.peg.2994, fig|1390.556.peg.3327, fig|1390.556.peg.2789, fig|1390.556.peg.787, fig|1390.556.peg.2005, fig|1390.556.peg.3827, fig|1390.556.peg.3788, fig|1390.556.peg.722, fig|1390.556.peg.3786, fig|1390.556.peg.3330, fig|1390.556.peg.2548, fig|1390.556.peg.1640